SRR9205599.asm1 (Gibbons-Lab/2021_microbiome_course_data): Folate biosynthesis
Organism: an organism or community that the file does not name
6 reactions and 4 genes.
The model file names no subsystems; reactions are grouped by the subsystem or pathway that their identifiers have in BiGG, VMH, KEGG or MetaCyc, so a group may be only a fragment of its pathway.

1. DACL
   4-aminobenzoate-glutamate + H2O + H+ <=> 4-Aminobenzoate + D-Glutamate  (cytosol)

2. Dihydropteroate synthase
   2 Amino 4 hydroxy 6 hydroxymethyl 7 8 dihydropteridine + 4-Aminobenzoate => Dihydropteroate + H2O  (cytosol)
   Genes: k141_116_29

3. Dihydrofolate:NAD+ oxidoreductase, EC 1.5.1.3
   Folate + H+ + NADH => 7,8-Dihydrofolate + NAD+  (cytosol)
   Genes: k141_99_17

4. Dihydroneopterin aldolase
   Dihydroneopterin => 2 Amino 4 hydroxy 6 hydroxymethyl 7 8 dihydropteridine + Glycolaldehyde  (cytosol)
   Genes: k141_26_4 or k141_63_198

5. 5,6,7,8-Tetrahydrofolate:NAD+ oxidoreductase, EC 1.5.1.3
   Folate + 2 H+ + 2 NADH => 2 NAD+ + 5,6,7,8-Tetrahydrofolate  (cytosol)
   Genes: k141_99_17

6. 5,6,7,8-Tetrahydrofolate:NADP+ oxidoreductase, EC 1.5.1.3
   Folate + 2 H+ + 2 NADPH => 2 NADP+ + 5,6,7,8-Tetrahydrofolate  (cytosol)
   Genes: k141_99_17